One subsystem of AGORA2 Cellulomonas massiliensis JC225, a genome-scale metabolic model of Cellulomonas massiliensis JC225, version 2.01: 10 reactions and 10 genes.

reaction | equation | compartment | EC | gene rule | PMID
3-deoxy-D-arabino-heptulosonate 7-phosphate synthetase | D-Erythrose 4-phosphate + H2O + Phosphoenolpyruvate → 2-Dehydro-3-deoxy-D-arabino-heptonate 7-phosphate + phosphate | cytosol | 4.1.2.15 | unknown genes and HGCM_RS11360 | -
3-dehydroquinate synthase | 2-Dehydro-3-deoxy-D-arabino-heptonate 7-phosphate → 3-Dehydroquinate + phosphate | cytosol | 4.2.3.4 | HGCM_RS12215 | -
3-dehydroquinate dehydratase, irreversible | 3-Dehydroquinate → 3-Dehydroshikimate + H2O | cytosol | 4.2.1.10 | HGCM_RS12220 | -
shikimate dehydrogenase | 3-Dehydroshikimate + H+ + NADPH ⇌ NADP+ + Shikimate | cytosol | 1.1.1.25 | HGCM_RS12140 | -
shikimate kinase | ATP + Shikimate → ADP + H+ + Shikimate 5-phosphate | cytosol | 2.7.1.71 | HGCM_RS12210 | -
3-phosphoshikimate 1-carboxyvinyltransferase | Phosphoenolpyruvate + Shikimate 5-phosphate ⇌ 5-O-(1-Carboxyvinyl)-3-phosphoshikimate + phosphate | cytosol | 2.5.1.19 | HGCM_RS15700 | -
chorismate synthase | 5-O-(1-Carboxyvinyl)-3-phosphoshikimate → chorismate + phosphate | cytosol | 4.2.3.5 | HGCM_RS12200 | -
L-arogenate:2-oxoglutarate aminotransferase | L-Arogenate + Oxaloacetate ⇌ L-aspartate + Prephenate | cytosol | 2.6.1.57 | HGCM_RS03620 | -
prephenate dehydratase | H+ + Prephenate → CO2 + H2O + keto-phenylpyruvate | cytosol | 4.2.1.51 | HGCM_RS05180 | -
Phenylalanine Transaminase | 2-Oxoglutarate + L-phenylalanine ⇌ L-glutamate + keto-phenylpyruvate | cytosol | 2.6.1.1, 2.6.1.42, 2.6.1.5, 2.6.1.57, 2.6.1.58, 2.6.1.9 | HGCM_RS03620 and HGCM_RS13775 | -

Genes: HGCM_RS12200, HGCM_RS11360, HGCM_RS12215, HGCM_RS12220, HGCM_RS03620, HGCM_RS13775, HGCM_RS05180, HGCM_RS15700, HGCM_RS12140, HGCM_RS12210

Subsystem: Phenylalanine metabolism